Model Exported from COBRA Toolbox (segrelab/Prochlorococcus_Model): Folate biosynthesis
Organism: Prochlorococcus marinus subsp. pastoris str. CCMP1986
19 reactions and 13 genes.

1. GTP 7,8-8,9-dihydrolase
   H2O + GTP → Formate + 7_8-Dihydroneopterin 3-triphosphate  (cytoplasm)
   Genes: COBRAProtein204 [PMM0536]

2. 2-Amino-4-hydroxy-6-(erythro-1,2,3-trihydroxypropyl) dihydropteridine triphosphate phosphohydrolase
   3 H2O + 7_8-Dihydroneopterin 3-triphosphate → 3 Orthophosphate + 2-Amino-4-hydroxy-6-(D-erythro-1 2 3-trihydroxypropyl)-7 8-dihydropteridine  (cytoplasm)

3. 2-amino-4-hydroxy-6-(D-erythro-1,2,3-trihydroxypropyl)-7,8-dihydropteridine glycolaldehyde-lyase
   2-Amino-4-hydroxy-6-(D-erythro-1 2 3-trihydroxypropyl)-7 8-dihydropteridine → Glycolaldehyde + 2-Amino-4-hydroxy-6-hydroxymethyl-7_8-dihydropteridine  (cytoplasm)
   Genes: COBRAProtein304 [PMM0830] and COBRAProtein116 [PMM0287] and COBRAProtein228 [PMM0591]

4. 2-amino-4-hydroxy-6-hydroxymethyl-7,8-dihydropteridine:4-aminobenzoate 2-amino-4-hydroxydihydropteridine-6-methenyltransferase
   4-Aminobenzoate + 2-Amino-4-hydroxy-6-hydroxymethyl-7_8-dihydropteridine → H2O + Dihydropteroate  (cytoplasm)
   Genes: COBRAProtein304 [PMM0830] and COBRAProtein116 [PMM0287] and COBRAProtein228 [PMM0591]

5. 7,8-dihydropteroate:L-glutamate ligase
   ATP + L-Glutamate + Dihydropteroate → ADP + Orthophosphate + Dihydrofolate  (cytoplasm)
   Genes: COBRAProtein439 [PMM1302]

6. ATP:2-amino-4-hydroxy-6-hydroxymethyl-7,8-dihydropteridine 6-pyrophosphotransferase
   ATP + 2-Amino-4-hydroxy-6-hydroxymethyl-7_8-dihydropteridine → AMP + 2-Amino-7_8-dihydro-4-hydroxy-6-(diphosphooxymethyl)pteridine  (cytoplasm)
   Genes: COBRAProtein304 [PMM0830] and COBRAProtein116 [PMM0287] and COBRAProtein228 [PMM0591]

7. 2-amino-4-hydroxy-6-hydroxymethyl-7,8-dihydropteridine-diphosphate:4-aminobenzoate 2-amino-4-hydroxydihydropteridine-6-methenyltransferase
   4-Aminobenzoate + 2-Amino-7_8-dihydro-4-hydroxy-6-(diphosphooxymethyl)pteridine → Diphosphate + Dihydropteroate  (cytoplasm)
   Genes: COBRAProtein304 [PMM0830]

8. 7,8-dihydroneopterin 3-triphosphate acetaldehyde-lyase
   H2O + 7_8-Dihydroneopterin 3-triphosphate → Acetaldehyde + Triphosphate + 6-Carboxy-5 6 7 8-tetrahydropterin  (cytoplasm)
   Genes: COBRAProtein33 [PMM0106] and COBRAProtein223 [PMM0579]

9. 6-carboxy-5,6,7,8-tetrahydropterin ammonia-lyase
   6-Carboxy-5 6 7 8-tetrahydropterin → Ammonia + 7-Carboxy-7-carbaguanine  (cytoplasm)
   Genes: COBRAProtein555 [PMM1690]

10. 7-carboxy-7-carbaguanine:ammonia ligase (ADP-forming)
   ATP + Ammonia + 7-Carboxy-7-carbaguanine → H2O + ADP + Orthophosphate + 7-Cyano-7-carbaguanine  (cytoplasm)
   Genes: COBRAProtein556 [PMM1691]

11. queuine:NADP+ oxidoreductase
   2 NADPH + 2 H+ + 7-Cyano-7-carbaguanine → 2 NADP+ + 7-Aminomethyl-7-carbaguanine  (cytoplasm)
   Genes: COBRAProtein481 [PMM1461]

12. GTP 8,9-hydrolase
   H2O + GTP → Formamidopyrimidine nucleoside triphosphate  (cytoplasm)
   Genes: COBRAProtein204 [PMM0536]

13. formamidopyrimidine nucleoside triphosphate amidohydrolase
   H2O + Formamidopyrimidine nucleoside triphosphate → Formate + 2_5-Diaminopyrimidine nucleoside triphosphate  (cytoplasm)
   Genes: COBRAProtein204 [PMM0536]

14. 2,5-diaminopyrimidine nucleoside triphosphate mutase
   2_5-Diaminopyrimidine nucleoside triphosphate → 2 5-Diamino-6-(5-triphosphoryl-3 4-trihydroxy-2-oxopentyl)-amino-4-oxopyrimidine  (cytoplasm)
   Genes: COBRAProtein204 [PMM0536]

15. 2-amino-4-hydroxy-6-(erythro-1,2,3-trihydroxypropyl) dihydropteridine triphosphate hydrolase
   2 5-Diamino-6-(5-triphosphoryl-3 4-trihydroxy-2-oxopentyl)-amino-4-oxopyrimidine → H2O + 7_8-Dihydroneopterin 3-triphosphate  (cytoplasm)
   Genes: COBRAProtein204 [PMM0536]

16. chorismate:L-glutamine aminotransferase
   L-Glutamine + Chorismate → L-Glutamate + 4-Amino-4-deoxychorismate  (cytoplasm)
   Genes: COBRAProtein72 [PMM0184] and COBRAProtein557 [PMM1692] and COBRAProtein558 [PMM1693]

17. 4-amino-4-deoxychorismate pyruvate-lyase
   4-Amino-4-deoxychorismate → Pyruvate + 4-Aminobenzoate  (cytoplasm)
   Genes: COBRAProtein72 [PMM0184] and COBRAProtein557 [PMM1692] and COBRAProtein558 [PMM1693]

18. Tetrahydrofolate:L-glutamate gamma-ligase
   ATP + L-Glutamate + Tetrahydrofolate → ADP + Orthophosphate + THF-L-glutamate  (cytoplasm)
   Genes: COBRAProtein439 [PMM1302]

19. tetrahydropteroyl-gamma-polyglutamate:L-glutamate gamma-ligase
   ATP + L-Glutamate + THF-L-glutamate → ADP + Orthophosphate + THF-polyglutamate  (cytoplasm)
   Genes: COBRAProtein439 [PMM1302]